Reactions with no subsystem in Lactiplantibacillus plantarum (part 2 of 2)
Subsystem of Lactobacillus plantarum strain P42 (Tjmoutinho/Lactobacillus), a genome-scale metabolic model of Lactiplantibacillus plantarum. It holds 287 reactions and 246 genes.

reaction | equation | compartment | EC | gene rule | PMID
12-methyl-trans-tetra-dec-2-enoyl-ACP:NAD+ oxidoreductase (A-specific) | NADH + H+ + 12-methyl-trans-tetra-dec-2-enoyl-ACP → NAD + 12-methyl-tetra-decanoyl-ACP | cytosol | 1.3.1.0 | 1590_._329_._peg_._658 | -
12-methyl-tetra-decanoyl-ACP:malonyl-[acyl-carrier-protein] C-acyltransferase (decarboxylating) | Malonyl-acyl-carrierprotein- + 12-methyl-tetra-decanoyl-ACP → CO2 + ACP + 14-methyl-3-oxo-hexa-decanoyl-ACP | cytosol | 2.3.1.0 | (1590_._329_._peg_._2424 or 1590_._329_._peg_._648) and 1590_._329_._peg_._652 | -
14-methyl-3-oxo-hexa-decanoyl-ACP:NADP+ oxidoreductase | NADPH + H+ + 14-methyl-3-oxo-hexa-decanoyl-ACP → NADP + 14-methyl-3-hydroxy-hexa-decanoyl-ACP | cytosol | 1.1.1.0 | - | -
14-methyl-3-hydroxy-hexa-decanoyl-ACP hydro-lyase | 14-methyl-3-hydroxy-hexa-decanoyl-ACP → H2O + 14-methyl-trans-hexa-dec-2-enoyl-ACP | cytosol | 4.2.1.0 | - | -
14-methyl-trans-hexa-dec-2-enoyl-ACP:NAD+ oxidoreductase (A-specific) | NADH + H+ + 14-methyl-trans-hexa-dec-2-enoyl-ACP → NAD + 14-methyl-hexa-decanoyl-ACP | cytosol | 1.3.1.0 | 1590_._329_._peg_._658 | -
DNA replication | → DNA replication | cytosol | - | 1590_._329_._peg_._1024 and 1590_._329_._peg_._1412 and 1590_._329_._peg_._2464 and 1590_._329_._peg_._2470 and 1590_._329_._peg_._2507 and 1590_._329_._peg_._2516 and 1590_._329_._peg_._2517 and 1590_._329_._peg_._2524 and 1590_._329_._peg_._291 and 1590_._329_._peg_._292 and 1590_._329_._peg_._295 and 1590_._329_._peg_._296 and 1590_._329_._peg_._298 and 1590_._329_._peg_._511 and 1590_._329_._peg_._602 and 1590_._329_._peg_._617 and 1590_._329_._peg_._796 and 1590_._329_._peg_._797 and 1590_._329_._peg_._804 | -
ATP:guanidinoethyyl-methyl-phosphate phosphotransferase | ATP + Guanidinoethyl methyl phosphate ⇌ ADP + H+ + N'-Phosphoguanidinoethyl methyl phosphate | cytosol | 2.7.3.7 | 1590_._329_._peg_._1585 | -
ATP:D-ribose-5-phosphate 1-phosphotransferase | ATP + H+ + ribose-5-phosphate ⇌ ADP + Ribose 1,5-bisphosphate | cytosol | 2.7.1.18 | 1590_._329_._peg_._1949 | -
isopentadecanoyl-lipoteichoic acid synthesis (n=24), linked, glucose substituted | 24 UDP-glucose + Isopentadecanoyllipoteichoic acid (n=24), linked, unsubstituted ⇌ 24 UDP + Isopentadecanoyllipoteichoic acid (n=24), linked, glucose substituted | cytosol | 2.4.1.52 | 1590_._329_._peg_._2560 or 1590_._329_._peg_._2561 or 1590_._329_._peg_._2563 or 1590_._329_._peg_._3067 | -
isohexadecanoyl-phosphatidate cytidylyltransferase | CTP + 1,2-diisohexadecanoyl-sn-glycerol 3-phosphate ⇌ PPi + H+ + CDP-1,2-diisohexadecanoylglycerol | cytosol | 2.7.7.41 | 1590_._329_._peg_._903 | -
rxn03463 | CMP-N-acetylneuraminate + GT1a ⇌ CMP + H+ + GQ1 | cytosol | 2.4.99.8 | 1590_._329_._peg_._590 | -
Acylneuraminyl hydrolase | Neu5Ac + GT1b ⇌ H2O + GQ1 | cytosol | 3.2.1.18 | 1590_._329_._peg_._238 | -
Lactose galactohydrolase | H2O + LACT ⇌ D-Glucose + Galactose | cytosol | 3.2.1.108, 3.2.1.23 | 1590_._329_._peg_._127 or 1590_._329_._peg_._114 or 1590_._329_._peg_._128 or 1590_._329_._peg_._114 | -
Maltodextrin glucosidase (maltopentaose) | H2O + Maltopentaose ⇌ D-Glucose + Maltotetraose | cytosol | - | 1590_._329_._peg_._236 or 1590_._329_._peg_._440 or 1590_._329_._peg_._454 or 1590_._329_._peg_._457 | -
Maltodextrin glucosidase (maltohexaose) | H2O + Maltohexaose ⇌ D-Glucose + Maltopentaose | cytosol | - | 1590_._329_._peg_._236 or 1590_._329_._peg_._440 or 1590_._329_._peg_._454 or 1590_._329_._peg_._457 | -
Maltodextrin glucosidase (maltotetraose) | H2O + Maltotetraose ⇌ D-Glucose + Amylotriose | cytosol | - | 1590_._329_._peg_._236 or 1590_._329_._peg_._440 or 1590_._329_._peg_._454 or 1590_._329_._peg_._457 | -
D-glucose aldose-ketose-isomerase | D-Glucose ⇌ D-Fructose | cytosol | 5.3.1.5 | 1590_._329_._peg_._2999 | -
ATP:D-fructose 6-phosphotransferase | ATP + D-Fructose ⇌ ADP + H+ + D-fructose-6-phosphate | cytosol | 2.7.1.1, 2.7.1.4 | 1590_._329_._peg_._2194 or 1590_._329_._peg_._245 or 1590_._329_._peg_._450 | -
ITP:D-fructose-6-phosphate 1-phosphotransferase | ITP + D-fructose-6-phosphate ⇌ H+ + IDP + D-fructose-1,6-bisphosphate | cytosol | 2.7.1.11 | 1590_._329_._peg_._1307 or 1590_._329_._peg_._2580 | -
UTP:D-fructose-6-phosphate 1-phosphotransferase | UTP + D-fructose-6-phosphate ⇌ UDP + H+ + D-fructose-1,6-bisphosphate | cytosol | 2.7.1.11 | 1590_._329_._peg_._1307 or 1590_._329_._peg_._2580 | -
ADP:D-fructose-6-phosphate 1-phosphotransferase | ADP + D-fructose-6-phosphate ⇌ AMP + 2 H+ + D-fructose-1,6-bisphosphate | cytosol | 2.7.1.146 | 1590_._329_._peg_._1840 or 1590_._329_._peg_._267 | -
CTP:D-fructose-6-phosphate 1-phosphotransferase | CTP + D-fructose-6-phosphate ⇌ H+ + CDP + D-fructose-1,6-bisphosphate | cytosol | 2.7.1.11 | 1590_._329_._peg_._1307 or 1590_._329_._peg_._2580 | -
D-Mannitol-1-phosphate:NAD+ 5-oxidoreductase | NAD + D-mannitol-1-phosphate ⇌ NADH + H+ + D-fructose-6-phosphate | cytosol | 1.1.1.17 | 1590_._329_._peg_._2284 or 1590_._329_._peg_._2284 | -
D-mannose-6-phosphate aldose-ketose-isomerase | D-mannose-6-phosphate ⇌ D-fructose-6-phosphate | cytosol | 5.3.1.8 | 1590_._329_._peg_._1952 | -
D-glucose-6-phosphate aldose-ketose-isomerase | D-glucose-6-phosphate ⇌ D-fructose-6-phosphate | cytosol | 5.3.1.9 | 1590_._329_._peg_._2999 | -
Maltodextrin glucosidase (maltoheptaose) | H2O + Maltoheptaose ⇌ D-Glucose + Maltohexaose | cytosol | - | 1590_._329_._peg_._236 or 1590_._329_._peg_._440 or 1590_._329_._peg_._454 or 1590_._329_._peg_._457 | -
beta-glucosidase (methyl-alpha-D-glucoside) | H2O + alpha-Methyl-D-glucoside ⇌ D-Glucose + Methanol | cytosol | 3.2.1.21 | 1590_._329_._peg_._238 | -
beta-glucosidase | H2O + beta-Methylglucoside ⇌ D-Glucose + Methanol | cytosol | 3.2.1.21 | 1590_._329_._peg_._238 | -
Gal-beta1->3GalNAc-beta1->4Gal-beta1->4Glc-beta1->1'Cer galactohydrolase | H2O + GA1 ⇌ Galactose + GA2 | cytosol | 3.2.1.23 | 1590_._329_._peg_._114 | -
rxn06752 | H2O + GM2 ⇌ Neu5Ac + GA2 | cytosol | 3.2.1.18 | 1590_._329_._peg_._238 | -
rxn06394 | Neu5Ac + LacCer ⇌ H2O + GM3 | cytosol | 3.2.1.18 | 1590_._329_._peg_._238 | -
rxn03467 | H2O + GT1b ⇌ Neu5Ac + GD1b | cytosol | 3.2.1.18 | 1590_._329_._peg_._238 | -
rxn06760 | Neu5Ac + GM1 ⇌ H2O + GD1a | cytosol | 3.2.1.18 | 1590_._329_._peg_._238 | -
rxn03185 | CMP-N-acetylneuraminate + GD1a ⇌ CMP + H+ + GT1b | cytosol | 2.4.99.8 | 1590_._329_._peg_._590 | -
rxn06759 | CMP-N-acetylneuraminate + GM1 ⇌ CMP + H+ + GD1b | cytosol | 2.4.99.8 | 1590_._329_._peg_._590 | -
ATP:nucleoside-phosphate phosphotransferase | ATP + Nucleoside phosphate ⇌ ADP + NDP | cytosol | 2.7.4.4 | 1590_._329_._peg_._599 | -
myristoyl-lipoteichoic acid synthesis (n=24), unlinked, D-alanine substituted | 24 ATP + 24 D-Alanine + Myristoyllipoteichoic acid (n=24), linked, unsubstituted → 24 PPi + 24 AMP + 50 H+ + Myristoyllipoteichoic acid (n=24), linked, D-alanine substituted | cytosol | - | 1590_._329_._peg_._873 | -
L-Serine hydro-lyase (adding homocysteine) | L-Serine + Homocysteine ⇌ H2O + Cystathionine | cytosol | 4.2.1.22 | 1590_._329_._peg_._2303 or 1590_._329_._peg_._2303 | -
CDP-diacylglycerol synthetase (n-C14:1) | CTP + 1,2-ditetradec-7-enoyl-sn-glycerol 3-phosphate ⇌ PPi + H+ + CDP-1,2-ditetradec-7-enoylglycerol | cytosol | 2.7.7.41 | 1590_._329_._peg_._903 | -
NADH dehydrogenase (menaquinone-8 & 0 protons) | NADH + H+ + Menaquinone 8 → NAD + Menaquinol 8 | cytosol | 1.6.5.3 | 1590_._329_._peg_._1652 | -
quinone reductase | NADH + H+ + 2-Demethylmenaquinone 8 → NAD + 2-Demethylmenaquinol 8 | cytosol | 1.6.5.2, 1.6.5.3 | 1590_._329_._peg_._1652 | -
rxn02687 | NAD + (R)-Mandelate ⇌ NADH + H+ + Benzoylformate | cytosol | 1.1.1.379, 1.2.1.- | 1590_._329_._peg_._2910 | -
ATP:sedoheptulose 1-phosphotransferase | ATP + Volemulose ⇌ ADP + Sedoheptulose 1-phosphate | cytosol | 2.7.1.3 | 1590_._329_._peg_._2349 | -
reduced-riboflavin:NAD+ oxidoreductase | NADH + 2 H+ + Riboflavin ⇌ NAD + Reduced riboflavin | cytosol | 1.5.1.30, 1.5.1.41 | 1590_._329_._peg_._587 | -
2-Acetolactate carboxy-lyase | H+ + ALCTT → CO2 + ACTN | cytosol | 4.1.1.5 | 1590_._329_._peg_._883 | -
NAD kinase (dTTP) | NAD + TTP ⇌ NADP + H+ + dTDP | cytosol | 2.7.1.23 | 1590_._329_._peg_._3098 | -
methionyl aminopeptidase | H2O + gly-pro-L → Glycine + L-Proline | cytosol | - | 1590_._329_._peg_._2304 or 1590_._329_._peg_._583 | -
isotetradecanoyl-phosphatidate cytidylyltransferase | CTP + 1,2-diisotetradecanoyl-sn-glycerol 3-phosphate ⇌ PPi + H+ + CDP-1,2-diisotetradecanoylglycerol | cytosol | 2.7.7.41 | 1590_._329_._peg_._903 | -
lactate oxidation | L-Lactate + Ubiquinone-8 → Pyruvate + Ubiquinol-8 | cytosol | 1.1.2.3 | 1590_._329_._peg_._1378 or 1590_._329_._peg_._1694 or 1590_._329_._peg_._1922 or 1590_._329_._peg_._2810 or 1590_._329_._peg_._2973 | -
2-Acetolactate pyruvate-lyase (carboxylating) | TPP + ALCTT ⇌ Pyruvate + 2-Hydroxyethyl-ThPP | cytosol | 2.2.1.6 | 1590_._329_._peg_._1302 | -
Biuret amidohydrolase | H2O + H+ + Biuret ⇌ CO2 + NH3 + Urea | cytosol | 3.5.1.84 | 1590_._329_._peg_._1047 or 1590_._329_._peg_._2635 | -
D-ribose aldose-ketose-isomerase | D-Ribose ⇌ D-Ribulose | cytosol | 5.3.1.20 | 1590_._329_._peg_._637 | -
isopentadecanoyl-lipoteichoic acid synthesis (n=24), unlinked, D-alanine substituted | 24 ATP + 24 D-Alanine + Isopentadecanoyllipoteichoic acid (n=24), linked, unsubstituted → 24 PPi + 24 AMP + 48 H+ + Isopentadecanoyllipoteichoic acid (n=24), linked, D-alanine substituted | cytosol | - | 1590_._329_._peg_._873 | -
14-methyl-trans-pentadec-2-enoyl-ACP:NAD+ oxidoreductase (A-specific) | NADH + H+ + 14-methyl-trans-pentadec-2-enoyl-ACP → NAD + 14-methyl-pentadecanoyl-ACP | cytosol | 1.3.1.0 | 1590_._329_._peg_._658 | -
Undecaprenyl-diphospho-N-acetylmuramoyl-(N-acetylglucosamine)- | ATP + NH3 + Undecaprenyl-diphospho-N-acetylmuramoyl-(N-acetylglucosamine)-L-alanyl-D-glutamyl-L-lysyl-D-alanyl-D-alanine → ADP + Phosphate + H+ + Undecaprenyl-diphospho-N-acetylmuramoyl-(N-acetylglucosamine)-L-alanyl-D-glutaminyl-L-lysyl-D-alanyl-D-alanine | cytosol | 6.3.1.2 | 1590_._329_._peg_._571 | -
10-methyl-trans-undec-2-enoyl-ACP:NAD+ oxidoreductase (A-specific) | NADH + H+ + 10-methyl-trans-undec-2-enoyl-ACP → NAD + 10-methyl-undecanoyl-ACP | cytosol | 1.3.1.0 | 1590_._329_._peg_._658 | -
10-methyl-undecanoyl-ACP:malonyl-[acyl-carrier-protein] C-acyltransferase (decarboxylating) | Malonyl-acyl-carrierprotein- + 10-methyl-undecanoyl-ACP → CO2 + ACP + 12-methyl-3-oxo-tridecanoyl-ACP | cytosol | 2.3.1.0 | (1590_._329_._peg_._2424 or 1590_._329_._peg_._648) and 1590_._329_._peg_._652 | -
6-methyl-trans-hept-2-enoyl-ACP:NAD+ oxidoreductase (A-specific) | NADH + H+ + 6-methyl-trans-hept-2-enoyl-ACP → NAD + 6-methyl-heptanoyl-ACP | cytosol | 1.3.1.0 | 1590_._329_._peg_._658 | -
6-methyl-heptanoyl-ACP:malonyl-[acyl-carrier-protein] C-acyltransferase (decarboxylating) | Malonyl-acyl-carrierprotein- + 6-methyl-heptanoyl-ACP → CO2 + ACP + 8-methyl-3-oxo-nonanoyl-ACP | cytosol | 2.3.1.0 | (1590_._329_._peg_._2424 or 1590_._329_._peg_._648) and 1590_._329_._peg_._652 | -
guanylate kinase (GMP:dATP) | H+ + dATP + GMP ⇌ GDP + dADP | cytosol | - | 1590_._329_._peg_._599 | -
rxn03282 | NAD + 5beta-Cholestane-3alpha,7alpha,26-triol ⇌ NADH + H+ + 3alpha,7alpha-Dihydroxy-5beta-cholestan-26-al | cytosol | 1.1.1.1 | 1590_._329_._peg_._1137 or 1590_._329_._peg_._1669 or 1590_._329_._peg_._2145 or 1590_._329_._peg_._269 or 1590_._329_._peg_._643 | -
Isomaltose 6-alpha-D-glucanohydrolase | H2O + Brachiose → 2 D-Glucose | cytosol | 3.2.1.10 | 1590_._329_._peg_._236 or 1590_._329_._peg_._440 or 1590_._329_._peg_._454 or 1590_._329_._peg_._457 | -
RNA transcription | → RNA transcription | cytosol | - | 1590_._329_._peg_._1313 and 1590_._329_._peg_._1314 and 1590_._329_._peg_._1345 and 1590_._329_._peg_._290 and 1590_._329_._peg_._322 and 1590_._329_._peg_._323 and 1590_._329_._peg_._616 and 1590_._329_._peg_._842 and 1590_._329_._peg_._896 | -
farnesyl-diphosphate:farnesyl-diphosphate farnesyltransferase (4,4'-diapophytoene forming) | 2 PPi + 2 H+ + Dehydrosqualene → 2 Farnesyldiphosphate | cytosol | 2.5.1.96 | 1590_._329_._peg_._2222 | -
N-Methylhexanamide amidohydrolase | H2O + N-Methylhexanamide ⇌ Methanamine + Hexanoate | cytosol | 3.5.1.39 | 1590_._329_._peg_._1882 | -
CDP-diacylglycerol synthetase (n-C12:0) | CTP + 1,2-didodecanoyl-sn-glycerol 3-phosphate ⇌ PPi + H+ + CDP-1,2-didodecanoylglycerol | cytosol | 2.7.7.41 | 1590_._329_._peg_._903 | -
alpha-D-Hexose 1-phosphate 1,6-phosphomutase | alpha-D-Hexose 1-phosphate ⇌ alpha-D-Hexose 6-phosphate | cytosol | 5.4.2.2 | 1590_._329_._peg_._317 or 1590_._329_._peg_._348 | -
Acetyl-CoA:maltose O-acetyltransferase | Acetyl-CoA + Maltose → CoA + Acetyl-maltose | cytosol | 2.3.1.79 | 1590_._329_._peg_._178 | -
isotetradecanoyl-lipoteichoic acid synthesis (n=24), unlinked, D-alanine substituted | 24 ATP + 24 D-Alanine + Isotetradecanoyllipoteichoic acid (n=24), linked, unsubstituted → 24 PPi + 24 AMP + 48 H+ + Isotetradecanoyllipoteichoic acid (n=24), linked, D-alanine substituted | cytosol | - | 1590_._329_._peg_._873 | -
aminopeptidase | H2O + Ala-Leu → L-Alanine + L-Leucine | cytosol | 3.4.13.18 | 1590_._329_._peg_._2304 or 1590_._329_._peg_._583 | -
Secondary_alcohol:NAD+ oxidoreductase | NAD + Secondary alcohol ⇌ NADH + H+ + Ketone | cytosol | 1.1.1.1 | 1590_._329_._peg_._1137 or 1590_._329_._peg_._1669 or 1590_._329_._peg_._2145 or 1590_._329_._peg_._269 or 1590_._329_._peg_._643 | -
myristoyl-lipoteichoic acid synthesis (n=24), linked, glucose substituted | 24 UDP-glucose + Myristoyllipoteichoic acid (n=24), linked, unsubstituted ⇌ 24 UDP + Myristoyllipoteichoic acid (n=24), linked, glucose substituted | cytosol | 2.4.1.52 | 1590_._329_._peg_._2560 or 1590_._329_._peg_._2561 or 1590_._329_._peg_._2563 or 1590_._329_._peg_._3067 | -
Protein biosynthesis | → Protein biosynthesis | cytosol | - | (1590_._329_._peg_._1308 or 1590_._329_._peg_._1813) and (1590_._329_._peg_._2391 or 1590_._329_._peg_._712) and (1590_._329_._peg_._2447 or 1590_._329_._peg_._559) and 1590_._329_._peg_._1022 and 1590_._329_._peg_._1023 and 1590_._329_._peg_._1071 and 1590_._329_._peg_._1316 and 1590_._329_._peg_._1317 and 1590_._329_._peg_._1320 and 1590_._329_._peg_._1321 and 1590_._329_._peg_._1322 and 1590_._329_._peg_._1323 and 1590_._329_._peg_._1324 and 1590_._329_._peg_._1325 and 1590_._329_._peg_._1326 and 1590_._329_._peg_._1327 and 1590_._329_._peg_._1328 and 1590_._329_._peg_._1329 and 1590_._329_._peg_._1330 and 1590_._329_._peg_._1331 and 1590_._329_._peg_._1332 and 1590_._329_._peg_._1333 and 1590_._329_._peg_._1334 and 1590_._329_._peg_._1335 and 1590_._329_._peg_._1336 and 1590_._329_._peg_._1337 and 1590_._329_._peg_._1338 and 1590_._329_._peg_._1339 and 1590_._329_._peg_._1343 and 1590_._329_._peg_._1344 and 1590_._329_._peg_._1346 and 1590_._329_._peg_._1358 and 1590_._329_._peg_._1359 and 1590_._329_._peg_._1415 and 1590_._329_._peg_._1416 and 1590_._329_._peg_._1417 and 1590_._329_._peg_._1770 and 1590_._329_._peg_._1789 and 1590_._329_._peg_._1821 and 1590_._329_._peg_._1864 and 1590_._329_._peg_._1899 and 1590_._329_._peg_._1907 and 1590_._329_._peg_._2089 and 1590_._329_._peg_._2441 and 1590_._329_._peg_._2442 and 1590_._329_._peg_._2452 and 1590_._329_._peg_._2453 and 1590_._329_._peg_._2567 and 1590_._329_._peg_._2623 and 1590_._329_._peg_._2817 and 1590_._329_._peg_._2822 and 1590_._329_._peg_._297 and 1590_._329_._peg_._299 and 1590_._329_._peg_._301 and 1590_._329_._peg_._3092 and 1590_._329_._peg_._512 and 1590_._329_._peg_._514 and 1590_._329_._peg_._515 and 1590_._329_._peg_._548 and 1590_._329_._peg_._549 and 1590_._329_._peg_._580 and 1590_._329_._peg_._582 and 1590_._329_._peg_._603 and 1590_._329_._peg_._610 and 1590_._329_._peg_._621 and 1590_._329_._peg_._625 and 1590_._329_._peg_._844 and 1590_._329_._peg_._845 and 1590_._329_._peg_._852 and 1590_._329_._peg_._859 and 1590_._329_._peg_._860 and 1590_._329_._peg_._908 | -
CDP-diacylglycerol synthetase (n-C16:1) | CTP + 1,2-dihexadec-9-enoyl-sn-glycerol 3-phosphate ⇌ PPi + H+ + CDP-1,2-dihexadec-9-enoylglycerol | cytosol | 2.7.7.41 | 1590_._329_._peg_._903 | -
anteisopentadecanoyl-phosphatidate cytidylyltransferase | CTP + 1,2-dianteisopentadecanoyl-sn-glycerol 3-phosphate ⇌ PPi + H+ + CDP-1,2-dianteisopentadecanoylglycerol | cytosol | 2.7.7.41 | 1590_._329_._peg_._903 | -
palmitoyl-lipoteichoic acid synthesis (n=24), unlinked, D-alanine substituted | 24 ATP + 24 D-Alanine + Palmitoyllipoteichoic acid (n=24), linked, unsubstituted → 24 PPi + 24 AMP + 48 H+ + Palmitoyllipoteichoic acid (n=24), linked, D-alanine substituted | cytosol | - | 1590_._329_._peg_._873 | -
isohexadecanoyl-lipoteichoic acid synthesis (n=24), unlinked, D-alanine substituted | 24 ATP + 24 D-Alanine + Isohexadecanoyllipoteichoic acid (n=24), linked, unsubstituted → 24 PPi + 24 AMP + 48 H+ + Isohexadecanoyllipoteichoic acid (n=24), linked, D-alanine substituted | cytosol | - | 1590_._329_._peg_._873 | -
Maltodextrin glucosidase (dextrin) | 5 H2O + Dextrin → 6 D-Glucose | cytosol | - | 1590_._329_._peg_._236 or 1590_._329_._peg_._440 or 1590_._329_._peg_._454 or 1590_._329_._peg_._457 | -
anteisopentadecanoyl-lipoteichoic acid synthesis (n=24), linked, glucose substituted | 24 UDP-glucose + Anteisopentadecanoyllipoteichoic acid (n=24), linked, unsubstituted ⇌ 24 UDP + Anteisopentadecanoyllipoteichoic acid (n=24), linked, glucose substituted | cytosol | 2.4.1.52 | 1590_._329_._peg_._2560 or 1590_._329_._peg_._2561 or 1590_._329_._peg_._2563 or 1590_._329_._peg_._3067 | -
UDPglucosamine 4-epimerase | UDP-glucosamine ⇌ UDP-galactosamine | cytosol | 5.1.3.16 | 1590_._329_._peg_._1004 or 1590_._329_._peg_._125 or 1590_._329_._peg_._2474 | -
Arbutin 6-phosphate glucohydrolase | H2O + Arbutin-6P ⇌ D-glucose-6-phosphate + Quinol | cytosol | 3.2.1.86 | 1590_._329_._peg_._1101 or 1590_._329_._peg_._149 or 1590_._329_._peg_._152 or 1590_._329_._peg_._153 or 1590_._329_._peg_._1640 or 1590_._329_._peg_._1776 or 1590_._329_._peg_._2718 or 1590_._329_._peg_._2719 or 1590_._329_._peg_._3162 | -
trehalose 6-phosphate:phosphate b-D-glucosyltransferase | Phosphate + Trehalose 6-phosphate ⇌ D-glucose-6-phosphate + beta-D-Glucose 1-phosphate | cytosol | 2.4.1.216 | 1590_._329_._peg_._318 | -
6-phospho-beta-glucosidase | H2O + Salicin-6P → D-glucose-6-phosphate + Saligenin | cytosol | - | 1590_._329_._peg_._1101 or 1590_._329_._peg_._149 or 1590_._329_._peg_._152 or 1590_._329_._peg_._153 or 1590_._329_._peg_._1640 or 1590_._329_._peg_._1776 or 1590_._329_._peg_._2718 or 1590_._329_._peg_._2719 or 1590_._329_._peg_._3162 | -
citrate oxaloacetate-lyase (forming acetate from the pro-S carboxymethyl group of citrate) | Citrate ⇌ Acetate + Oxaloacetate | cytosol | 4.1.3.6 | 1590_._329_._peg_._1384 or 1590_._329_._peg_._1385 or 1590_._329_._peg_._1383 | -
4-Methylumbelliferyl-acetate acylhydrolase | H2O + 4-Methylumbelliferyl acetate ⇌ Acetate + H+ + Hymecromone | cytosol | 3.1.1.56 | 1590_._329_._peg_._2046 | -
ATP:erythritol 4-phosphotransferase | ATP + Phycite ⇌ ADP + D-Erythritol 4-phosphate | cytosol | 2.7.1.27 | 1590_._329_._peg_._1578 or 1590_._329_._peg_._1712 | -
3-Oxooctodecanoyl-ACP:malonyl-[acyl-carrier-protein] C-acyltransferase (decarboxylating) | hexadecanoyl-acp + Malonyl-acyl-carrierprotein- → CO2 + ACP + 3-Oxooctodecanoyl-ACP | cytosol | 2.3.1.0 | (1590_._329_._peg_._2424 or 1590_._329_._peg_._648) and 1590_._329_._peg_._652 | -
rxn04132 | H2O + 5-Hydroxyisourate → CO2 + H+ + (R)-Allantoin | cytosol | - | - | -
L-Lactate dehydrogenase (menaquinone) | L-Lactate + Menaquinone 8 → Pyruvate + Menaquinol 8 | cytosol | 1.1.2.3 | 1590_._329_._peg_._1378 or 1590_._329_._peg_._1694 or 1590_._329_._peg_._1922 or 1590_._329_._peg_._2810 or 1590_._329_._peg_._2973 | -
anteisopentadecanoyl-lipoteichoic acid synthesis (n=24), unlinked, D-alanine substituted | 24 ATP + 24 D-Alanine + Anteisopentadecanoyllipoteichoic acid (n=24), linked, unsubstituted → 24 PPi + 24 AMP + 47 H+ + Anteisopentadecanoyllipoteichoic acid (n=24), linked, D-alanine substituted | cytosol | - | 1590_._329_._peg_._873 | -
Se-Adenosylselenohomocysteine hydrolase | H2O + Se-Adenosylselenohomocysteine ⇌ Adenosine + Selenohomocysteine | cytosol | 3.3.1.1 | 1590_._329_._peg_._640 | -
L-Serine hydro-lyase (adding homocysteine) | L-Serine + Selenohomocysteine ⇌ H2O + Selenocystathionine | cytosol | 4.2.1.22 | 1590_._329_._peg_._2303 | -
ATP:protein-L-histidine N(pi)-phosphotransferase | ATP + Protein histidine ⇌ ADP + H+ + Protein N-pros-phosphohistidine | cytosol | 2.7.13.1 | 1590_._329_._peg_._1649 or 1590_._329_._peg_._1832 or 1590_._329_._peg_._3137 | -
isotetradecanoyl-lipoteichoic acid synthesis (n=24), linked, glucose substituted | 24 UDP-glucose + Isotetradecanoyllipoteichoic acid (n=24), linked, unsubstituted ⇌ 24 UDP + Isotetradecanoyllipoteichoic acid (n=24), linked, glucose substituted | cytosol | 2.4.1.52 | 1590_._329_._peg_._2560 or 1590_._329_._peg_._2561 or 1590_._329_._peg_._2563 or 1590_._329_._peg_._3067 | -
CDP-diacylglycerol synthetase (n-C18:1) | CTP + 1,2-dioctadec-11-enoyl-sn-glycerol 3-phosphate ⇌ PPi + H+ + CDP-1,2-dioctadec-11-enoylglycerol | cytosol | 2.7.7.41 | 1590_._329_._peg_._903 | -
rxn06750 | CMP-N-acetylneuraminate + GM2 ⇌ CMP + H+ + GD2 | cytosol | 2.4.99.8 | 1590_._329_._peg_._590 | -
CDP-diacylglycerol synthetase (n-C16:0) | CTP + 1,2-dihexadecanoyl-sn-glycerol 3-phosphate ⇌ PPi + H+ + CDP-1,2-dihexadecanoylglycerol | cytosol | 2.7.7.41 | 1590_._329_._peg_._903 | -
PPTT | Isopentenyldiphosphate + pendp → PPi + H+ + all-trans-Hexaprenyl diphosphate | cytosol | 2.5.1.-, 2.5.1.33 | (1590_._329_._peg_._1347 or 1590_._329_._peg_._1405) or 1590_._329_._peg_._1348 | -
trans-hexaprenyltranstransferase | Isopentenyldiphosphate + all-trans-Hexaprenyl diphosphate → PPi + H+ + all-trans-Heptaprenyl diphosphate | cytosol | 2.5.1.-, 2.5.1.30 | (1590_._329_._peg_._1347 or 1590_._329_._peg_._1405) and 1590_._329_._peg_._1348 | -
rxn12008 | Isopentenyldiphosphate + all-trans-Heptaprenyl diphosphate → PPi + H+ + Farnesylfarnesylgeraniol | cytosol | 2.5.1.- | - | -
4-methyl-trans-pent-2-enoyl-ACP:NAD+ oxidoreductase (A-specific) | NADH + H+ + 4-methyl-trans-pent-2-enoyl-ACP → NAD + 4-methyl-pentanoyl-ACP | cytosol | 1.3.1.0 | 1590_._329_._peg_._658 | -
4-methyl-pentanoyl-ACP:malonyl-[acyl-carrier-protein] C-acyltransferase (decarboxylating) | Malonyl-acyl-carrierprotein- + 4-methyl-pentanoyl-ACP → CO2 + ACP + 6-methyl-3-oxo-heptanoyl-ACP | cytosol | 2.3.1.0 | (1590_._329_._peg_._2424 or 1590_._329_._peg_._648) and 1590_._329_._peg_._652 | -
12-methyl-trans-tridec-2-enoyl-ACP:NAD+ oxidoreductase (A-specific) | NADH + H+ + 12-methyl-trans-tridec-2-enoyl-ACP → NAD + 12-methyl-tridecanoyl-ACP | cytosol | 1.3.1.0 | 1590_._329_._peg_._658 | -
12-methyl-tridecanoyl-ACP:malonyl-[acyl-carrier-protein] C-acyltransferase (decarboxylating) | Malonyl-acyl-carrierprotein- + 12-methyl-tridecanoyl-ACP → CO2 + ACP + 14-methyl-3-oxo-pentadecanoyl-ACP | cytosol | 2.3.1.0 | (1590_._329_._peg_._2424 or 1590_._329_._peg_._648) and 1590_._329_._peg_._652 | -
[Protein]-L-serine epimerase | Protein serine ⇌ [Protein]-D-serine | cytosol | 5.1.1.16 | 1590_._329_._peg_._1856 | -
ADP:D-ribose-5-phosphate adenylyltransferase | ADP + ribose-5-phosphate ⇌ Phosphate + ADPribose | cytosol | 2.7.7.35 | 1590_._329_._peg_._2313 or 1590_._329_._peg_._2975 | -
CMP-N-acetylneuraminate:alpha-N-acetylneuraminyl-2,3-beta-D-galactoside alpha-2,8-N-acetylneuraminyltransferase | CMP-N-acetylneuraminate + alpha-N-Acetylneuraminyl-2,3-beta-D-galactosyl-R ⇌ CMP + H+ + alpha-N-Acetylneuraminyl-2,8-alpha-N-acetylneuraminyl-2,3-beta-D- galactosyl-R | cytosol | 2.4.99.8 | 1590_._329_._peg_._590 | -
isohexadecanoyl-lipoteichoic acid synthesis (n=24), linked, glucose substituted | 24 UDP-glucose + Isohexadecanoyllipoteichoic acid (n=24), linked, unsubstituted ⇌ 24 UDP + Isohexadecanoyllipoteichoic acid (n=24), linked, glucose substituted | cytosol | 2.4.1.52 | 1590_._329_._peg_._2560 or 1590_._329_._peg_._2561 or 1590_._329_._peg_._2563 or 1590_._329_._peg_._3067 | -
Lysolecithin 2,3-acylmutase | 3-Lysolecithin ⇌ 2-Lysolecithin | cytosol | 5.4.1.1 | 1590_._329_._peg_._1564 | -
ADP:alpha-D-aldose-1-phosphate adenylyltransferase | ADP + beta-L-Aldose 1-phosphate ⇌ Phosphate + H+ + ADP-aldose | cytosol | 2.7.7.36 | 1590_._329_._peg_._2613 | -
isopentadecanoyl-phosphatidate cytidylyltransferase | CTP + 1,2-diisopentadecanoyl-sn-glycerol 3-phosphate ⇌ PPi + H+ + CDP-1,2-diisopentadecanoylglycerol | cytosol | 2.7.7.41 | 1590_._329_._peg_._903 | -
Dihydrolipoamide:NAD+ oxidoreductase | NAD + Dihydrolipoamide ⇌ NADH + H+ + Lipoamide | cytosol | 1.8.1.4 | 1590_._329_._peg_._1043 | -
6-phospho-beta-D-glucosyl-(1->4)-D-glucose 6-phosphoglucohydrolase | H2O + cellobiose 6-phoshate → D-Glucose + D-glucose-6-phosphate | cytosol | 3.2.1.86 | (1590_._329_._peg_._1101 or 1590_._329_._peg_._149 or 1590_._329_._peg_._152 or 1590_._329_._peg_._153 or 1590_._329_._peg_._1640 or 1590_._329_._peg_._1776 or 1590_._329_._peg_._2718 or 1590_._329_._peg_._2719 or 1590_._329_._peg_._3162) or (1590_._329_._peg_._1101 or 1590_._329_._peg_._149 or 1590_._329_._peg_._152 or 1590_._329_._peg_._153 or 1590_._329_._peg_._1640 or 1590_._329_._peg_._1776 or 1590_._329_._peg_._2718 or 1590_._329_._peg_._2719 or 1590_._329_._peg_._3162) | -
8-methyl-trans-non-2-enoyl-ACP:NAD+ oxidoreductase (A-specific) | NADH + H+ + 8-methyl-trans-non-2-enoyl-ACP → NAD + 8-methyl-nonanoyl-ACP | cytosol | 1.3.1.0 | 1590_._329_._peg_._658 | -
8-methyl-nonanoyl-ACP:malonyl-[acyl-carrier-protein] C-acyltransferase (decarboxylating) | Malonyl-acyl-carrierprotein- + 8-methyl-nonanoyl-ACP → CO2 + ACP + 10-methyl-3-oxo-undecanoyl-ACP | cytosol | 2.3.1.0 | (1590_._329_._peg_._2424 or 1590_._329_._peg_._648) and 1590_._329_._peg_._652 | -
Undecaprenyl-diphospho-N-acetylmuramoyl-(N-acetylglucosamine)- | ATP + NH3 + Undecaprenyl-diphospho-N-acetylmuramoyl--N-acetylglucosamine-L-ala-D-glu-meso-2-6-diaminopimeloyl-D-ala-D-ala → ADP + Phosphate + H+ + Undecaprenyl-diphospho-N-acetylmuramoyl-(N-acetylglucosamine)-L-alanyl-D-glutaminyl-meso-2,6-diaminopimeloyl-D-alanyl-D-alanine | cytosol | 6.3.1.2 | 1590_._329_._peg_._571 | -
CDP-glycerol:poly(glycerophosphate) glycerophosphotransferase | 45 CDPglycerol + N-Acetyl-beta-D-mannosaminyl-1,4-N-acetyl-D- glucosaminyldiphosphoundecaprenol ⇌ 45 CMP + 45 H+ + Prenol-45n teichoic acid | cytosol | 2.7.8.12 | 1590_._329_._peg_._2315 | -
Poly(glycerol-phosphate) alpha-glucosyltransferase | 45 UDP-glucose + Prenol-45n teichoic acid ⇌ 45 UDP + Prenol-45n teichoic acid-glucose substituted | cytosol | 2.4.1.52 | 1590_._329_._peg_._2560 or 1590_._329_._peg_._2561 or 1590_._329_._peg_._2563 or 1590_._329_._peg_._3067 | -
D-alanine-poly(phosphoribitol) ligase | 45 ATP + 45 D-Alanine + Prenol-45n teichoic acid → 45 PPi + 45 AMP + 90 H+ + Prenol-45n teichoic acid-alanine substituted | cytosol | 6.1.1.13 | 1590_._329_._peg_._873 and 1590_._329_._peg_._875 and 1590_._329_._peg_._876 | -
adenylate kinase (Inorganic triphosphate) | AMP + Triphosphate ⇌ ADP + PPi | cytosol | - | 1590_._329_._peg_._1341 | -
rxn04133 | H2O + 5-Hydroxyisourate → CO2 + H+ + Allantoin | cytosol | - | - | -
Acetamide amidohydrolase | H2O + Acetamide → NH3 + Acetate | cytosol | 3.5.1.4 | 1590_._329_._peg_._1769 | -
hydrogen peroxide reductase (thioredoxin) | H2O2 + trdrd → 2 H2O + trdox | cytosol | 1.11.1.- | Thioredoxin or Thioredoxin or Thioredoxin | -
trans-Octodec-2-enoyl-ACP:NAD+ oxidoreductase (A-specific) | NADH + H+ + trans-Octodec-2-enoyl-ACP → NAD + Octodecanoyl-ACP | cytosol | 1.3.1.0 | 1590_._329_._peg_._658 | -
CDP-diacylglycerol synthetase (n-C14:0) | CTP + 1,2-ditetradecanoyl-sn-glycerol 3-phosphate ⇌ PPi + H+ + CDP-1,2-ditetradecanoylglycerol | cytosol | 2.7.7.41 | 1590_._329_._peg_._903 | -
2-dehydropantoate formaldehyde-lyase (3-methyl-2-oxobutanoate-forming) | 2-Dehydropantoate ⇌ Formaldehyde + 3-Methyl-2-oxobutanoate | cytosol | 2.1.2.11, 4.1.2.12 | 1590_._329_._peg_._3030 | -
formaldehyde:NAD+ oxidoreductase (mycothiol-formylating) | NAD + Formaldehyde + Mycothiol ⇌ NADH + H+ + S-Formylmycothiol | cytosol | 1.2.1.-, 1.2.1.66 | 1590_._329_._peg_._2910 | -
rxn11584 | H2O + Aryl dialkyl phosphate ⇌ H+ + Phenol + Dialkyl phosphate | cytosol | 3.1.8.1 | 1590_._329_._peg_._2476 | -
2-octaprenylphenol hydroxylase | O2 + 2 2-Octaprenylphenol → 2 2-Octaprenyl-6-hydroxyphenol | cytosol | - | - | -
Adenosine 3',5'-bisphosphate 3'-phosphohydrolase | H2O + Adenosine 3-5-bisphosphate → Phosphate + AMP | cytosol | 3.1.3.7 | - | -
2-octaprenyl-6-methoxyphenol hydroxylase | O2 + 2-Octaprenyl-6-methoxyphenol → H2O + 2-Octaprenyl-6-methoxy-1,4-benzoquinone | cytosol | - | - | -
Squalene epoxidase, endoplasmic reticular (NAD) | H2O + NAD + Squalene 2,3-oxide → NADH + O2 + H+ + Supraene | cytosol | - | - | -
TECA4S | H2O + 30 UDP-glucose + 30 UDP-N-acetyl-D-galactosamine → 30 UDP + 30 H+ + 30 UMP + tcam | cytosol | - | - | -
Lysophospholipase L2 (2-acylglycerophosphoethanolamine, n-C18:0) | H+ + Glycerophosphoethanolamine + ocdca → H2O + 2-Acyl-sn-glycero-3-phosphoethanolamine (n-C18:0) | cytosol | 3.1.1.5 | - | -
Phospholipase A1 (phosphatidylethanolamine, n-C18:0) (periplasm) | H+ + ocdca + 2-Acyl-sn-glycero-3-phosphoethanolamine (n-C18:0) → H2O + phosphatidylethanolamine dioctadecanoyl | cytosol | 3.1.1.32 | - | -
Lysophospholipase L1 (2-acylglycerophosphoglycerol, n-C18:0) (periplasm) | H+ + ocdca + Glycerophosphoglycerol → H2O + 1-Acyl-sn-glycero-3-phosphoglycerol octadecanoyl | cytosol | 3.1.1.5 | - | -
Phospholipase A2 (phosphatidylglycerol, n-C18:0) (periplasm) | H+ + ocdca + 1-Acyl-sn-glycero-3-phosphoglycerol octadecanoyl → H2O + Phosphatidylglycerol dioctadecanoyl | cytosol | 3.1.1.4 | - | -
stearoyl-cardiolipin synthase | 2 Phosphatidylglycerol dioctadecanoyl → Glycerol + Stearoylcardiolipin (B. subtilis) | cytosol | - | - | -
Methyltransferase | S-Adenosyl-L-methionine + Tetrahydropteroyltri-L-glutamate → S-Adenosyl-homocysteine + H+ + 5-Methyltetrahydropteroyltri-L-glutamate | cytosol | 2.1.1.- | 1590_._329_._peg_._2610 or 1590_._329_._peg_._809 | -
S-Adenosyl-L-methionine:unsaturated-phospholipid methyltransferase (methenylating) | S-Adenosyl-L-methionine + Phospholipid olefinic fatty acid ⇌ S-Adenosyl-homocysteine + H+ + Phospholipid methylene fatty acid | cytosol | 2.1.1.16 | 1590_._329_._peg_._85 | -
S-adenosylmethione:2-demthylmenaquinone methyltransferase (menaquinone 7) | S-Adenosyl-homocysteine + H+ + Menaquinone 7 → S-Adenosyl-L-methionine + 2dmmq7 | cytosol | - | - | -
1,4-dihydroxy-2-naphthoate octaprenyltransferase | NADH + CO2 + PPi + H+ + 2dmmq7 → NAD + 1-4-Dihydroxy-2-naphthoate + all-trans-Heptaprenyl diphosphate | cytosol | - | - | -
ADP:alpha-D-aldose-1-phosphate adenylyltransferase | ADP + Glucose-1-phosphate ⇌ Phosphate + ADPglucose | cytosol | 2.7.7.36 | 1590_._329_._peg_._2613 | -
glycogen synthase (ADPGlc) | ADPglucose + glycogen(n-1) ⇌ ADP + Glycogen | cytosol | 2.4.1.21 | 1590_._329_._peg_._312 | -
1,4-alpha-glucan-branching enzyme | Phosphate + Glycogen ⇌ Glucose-1-phosphate + glycogen(n-1) | cytosol | - | 1590_._329_._peg_._313 | -
biotin-carboxyl-carrier-protein:carbon-dioxide ligase (ADP-forming) | ATP + H2CO3 + Holo-[carboxylase] ⇌ ADP + Phosphate + H+ + Carboxybiotin-carboxyl-carrier protein | cytosol | 6.3.4.14 | (1590_._329_._peg_._1596 or 1590_._329_._peg_._1677) and (1590_._329_._peg_._2426 or 1590_._329_._peg_._655) | -
Acetyl-CoA:carbon-dioxide ligase (ADP-forming) | Acetyl-CoA + Carboxybiotin-carboxyl-carrier protein → Malonyl-CoA + Holo-[carboxylase] | cytosol | 6.4.1.2 | (1590_._329_._peg_._2427 or 1590_._329_._peg_._656) and (1590_._329_._peg_._2428 or 1590_._329_._peg_._657) | -